BO (cumbof/muODE), a genome-scale metabolic model of an organism or community that the file does not name: subsystems with one or two reactions (part 2 of 3)

GDP-D-perosamine biosynthesis
- GDP-mannose -> H2O + GDP-4-dehydro-D-rhamnose in the cytosol. GDP-mannose 4,6-hydro-lyase (GDP-4-dehydro-6-deoxy-D-mannose-forming) (EC 4.2.1.47), encoded by CP012938_1_351.

GDP-L-colitose biosynthesis
- GDP-mannose -> H2O + GDP-4-dehydro-D-rhamnose in the cytosol. GDP-mannose 4,6-hydro-lyase (GDP-4-dehydro-6-deoxy-D-mannose-forming) (EC 4.2.1.47), encoded by CP012938_1_351.

GDP-mycosamine biosynthesis
- GDP-mannose -> H2O + GDP-4-dehydro-D-rhamnose in the cytosol. GDP-mannose 4,6-hydro-lyase (GDP-4-dehydro-6-deoxy-D-mannose-forming) (EC 4.2.1.47), encoded by CP012938_1_351.

PWY-8225
- GDP-mannose -> H2O + GDP-4-dehydro-D-rhamnose in the cytosol. GDP-mannose 4,6-hydro-lyase (GDP-4-dehydro-6-deoxy-D-mannose-forming) (EC 4.2.1.47), encoded by CP012938_1_351.

GDP-N-formyl-alpha-D-perosamine biosynthesis
- GDP-mannose -> H2O + GDP-4-dehydro-D-rhamnose in the cytosol. GDP-mannose 4,6-hydro-lyase (GDP-4-dehydro-6-deoxy-D-mannose-forming) (EC 4.2.1.47), encoded by CP012938_1_351.

L-cysteine degradation III
- 2-Oxoglutarate + L-Cysteine <-> L-Glutamate + Mercaptopyruvate in the cytosol. L-Cysteine:2-oxoglutarate aminotransferase (EC 2.6.1.1, 2.6.1.57, 2.6.1.27), encoded by CP012938_1_2358 or CP012938_1_3763 or CP012938_1_896.

PWY3
- H2O + Cys-Gly -> Glycine + L-Cysteine in the cytosol. L-cysteinylglycine dipeptidase (EC 3.4.13.18), encoded by CP012938_1_1665 or CP012938_1_4223.

putrescine degradation V
- 2 H+ + NADH + beta-Alanine <-> H2O + NAD + 3-Aminopropanal in the cytosol. 3-aminopropanal:NAD+ oxidoreductase (EC 1.2.1.3), no gene assigned.
- H2O + NAD + 4-Aminobutanal -> 2 H+ + NADH + GABA in the cytosol. 4-aminobutanal:NAD+ 1-oxidoreductase (EC 1.2.1.3), no gene assigned.

glycine biosynthesis I
- H2O + Glycine + 5-10-Methylenetetrahydrofolate <-> L-Serine + Tetrahydrofolate in the cytosol. 5,10-Methylenetetrahydrofolate:glycine hydroxymethyltransferase (EC 2.1.2.1), encoded by CP012938_1_893.
- L-Serine + H4MPT -> H2O + Glycine + 5,10-Methylenetetrahydromethanopterin in the cytosol. 5,10-methylenetetrahydromethanopterin:glycine hydroxymethyltransferase (EC 2.1.2.1), encoded by CP012938_1_893. Closed in the default model.

pyrimidine nucleobases salvage I
- PRPP + Uracil -> H+ + PPi + UMP in the cytosol. UMP:diphosphate phospho-alpha-D-ribosyltransferase (EC 2.4.2.9), encoded by CP012938_1_2799.

anthranilate degradation III (anaerobic)
- ATP + CoA + Anthranilate -> AMP + PPi + Anthranilyl-CoA in the cytosol. Anthranilate:CoA ligase (AMP-forming) (EC 6.2.1.32), encoded by CP012938_1_3805.
- ATP + CoA + N-Methylanthranilate -> AMP + PPi + N-Methylanthraniloyl-CoA in the cytosol. N-Methylanthranilate:CoA ligase (AMP-forming) (EC 6.2.1.32), encoded by CP012938_1_3805.

anthranilate degradation II (aerobic)
- ATP + CoA + Anthranilate -> AMP + PPi + Anthranilyl-CoA in the cytosol. Anthranilate:CoA ligase (AMP-forming) (EC 6.2.1.32), encoded by CP012938_1_3805.
- ATP + CoA + N-Methylanthranilate -> AMP + PPi + N-Methylanthraniloyl-CoA in the cytosol. N-Methylanthranilate:CoA ligase (AMP-forming) (EC 6.2.1.32), encoded by CP012938_1_3805.

2-heptyl-3-hydroxy-4(1H)-quinolone biosynthesis
- ATP + CoA + Anthranilate -> AMP + PPi + Anthranilyl-CoA in the cytosol. Anthranilate:CoA ligase (AMP-forming) (EC 6.2.1.32), encoded by CP012938_1_3805.
- ATP + CoA + N-Methylanthranilate -> AMP + PPi + N-Methylanthraniloyl-CoA in the cytosol. N-Methylanthranilate:CoA ligase (AMP-forming) (EC 6.2.1.32), encoded by CP012938_1_3805.

aurachin RE biosynthesis
- ATP + CoA + Anthranilate -> AMP + PPi + Anthranilyl-CoA in the cytosol. Anthranilate:CoA ligase (AMP-forming) (EC 6.2.1.32), encoded by CP012938_1_3805.
- ATP + CoA + N-Methylanthranilate -> AMP + PPi + N-Methylanthraniloyl-CoA in the cytosol. N-Methylanthranilate:CoA ligase (AMP-forming) (EC 6.2.1.32), encoded by CP012938_1_3805.

aurachin A, B, C and D biosynthesis
- ATP + CoA + Anthranilate -> AMP + PPi + Anthranilyl-CoA in the cytosol. Anthranilate:CoA ligase (AMP-forming) (EC 6.2.1.32), encoded by CP012938_1_3805.
- ATP + CoA + N-Methylanthranilate -> AMP + PPi + N-Methylanthraniloyl-CoA in the cytosol. N-Methylanthranilate:CoA ligase (AMP-forming) (EC 6.2.1.32), encoded by CP012938_1_3805.

glycerol degradation V
- NAD + Glycerol <-> H+ + NADH + Glycerone in the cytosol. glycerol:NAD+ 2-oxidoreductase (EC 1.1.1.6), encoded by CP012938_1_3824.

glycerol degradation II
- NAD + Glycerol <-> H+ + NADH + Glycerone in the cytosol. glycerol:NAD+ 2-oxidoreductase (EC 1.1.1.6), encoded by CP012938_1_3824.

cytidine-5'-diphosphate-glycerol biosynthesis
- NAD + Glycerol <-> H+ + NADH + D-Glyceraldehyde in the cytosol. Glycerol:NAD+ oxidoreductase (EC 1.1.1.21), encoded by CP012938_1_10 or CP012938_1_1422 or CP012938_1_2679 or CP012938_1_3824.

PRPP biosynthesis
- ATP + ribose-5-phosphate -> H+ + AMP + PRPP in the cytosol. ATP:D-ribose-5-phosphate diphosphotransferase (EC 2.7.6.1), encoded by CP012938_1_858.
- ATP + alpha-D-Ribose 5-phosphate -> H+ + AMP + PRPP in the cytosol. ATP:D-ribose-5-phosphate diphosphotransferase (EC 2.7.6.1), encoded by CP012938_1_858.

ribose phosphorylation
- ATP + D-Ribose -> H+ + ADP + ribose-5-phosphate in the cytosol. ATP:D-ribose 5-phosphotransferase (EC 2.7.1.15), encoded by CP012938_1_2828.
- ATP + Thyminose -> H+ + ADP + deoxyribose-5-phosphate in the cytosol. Deoxyribokinase (EC 2.7.1.15), encoded by CP012938_1_2828.

RIB5PISOM-RXN-PWY
- ribose-5-phosphate <-> D-Ribulose5-phosphate in the cytosol. D-ribose-5-phosphate aldose-ketose-isomerase (EC 5.3.1.6), no gene assigned.
- alpha-D-Ribose 5-phosphate <-> D-Ribulose5-phosphate in the cytosol. D-ribose-5-phosphate aldose-ketose-isomerase (EC 5.3.1.6), no gene assigned.

GAPDHSYNEC-RXN-PWY
- Phosphate + NAD + Glyceraldehyde3-phosphate <-> H+ + NADH + 1,3-Bisphospho-D-glycerate in the cytosol. D-Glyceraldehyde-3-phosphate:NAD+ oxidoreductase(phosphorylating) (EC 1.2.1.12), encoded by CP012938_1_4453.
- H+ + NADPH + 1,3-Bisphospho-D-glycerate -> Phosphate + NADP + Glyceraldehyde3-phosphate in the cytosol. D-Glyceraldehyde-3-phosphate:NADP+ oxidoreductase(phosphorylating) (EC 1.2.1.13), encoded by CP012938_1_4453.

D-galactonate degradation
- 2-Dehydro-3-deoxy-D-galactonate 6-phosphate <-> Pyruvate + Glyceraldehyde3-phosphate in the cytosol. 2-dehydro-3-deoxy-D-galactonate-6-phosphate D-glyceraldehyde-3-phosphate-lyase (pyruvate-forming) (EC 4.1.2.55, 4.1.2.14), no gene assigned.
- D-Galactonate -> H2O + 2-Dehydro-3-deoxy-D-galactonate in the cytosol. D-Galactonate hydro-lyase (EC 4.2.1.140, 4.2.1.6), encoded by CP012938_1_2087.

L-glucose degradation
- 2-Dehydro-3-deoxy-D-galactonate 6-phosphate <-> Pyruvate + Glyceraldehyde3-phosphate in the cytosol. 2-dehydro-3-deoxy-D-galactonate-6-phosphate D-glyceraldehyde-3-phosphate-lyase (pyruvate-forming) (EC 4.1.2.55, 4.1.2.14), no gene assigned.

mevalonate pathway II (archaea)
- Isopentenyldiphosphate <-> DMAPP in the cytosol. Isopentenyl-diphosphate delta3-delta2-isomerase (EC 5.3.3.2), no gene assigned.
- Isopentenyl phosphate <-> DMAP in the cytosol. Isopentenyl phosphate isomerase (EC 5.3.3.2), no gene assigned.

bisabolene biosynthesis (engineered)
- Isopentenyldiphosphate <-> DMAPP in the cytosol. Isopentenyl-diphosphate delta3-delta2-isomerase (EC 5.3.3.2), no gene assigned.
- Isopentenyl phosphate <-> DMAP in the cytosol. Isopentenyl phosphate isomerase (EC 5.3.3.2), no gene assigned.

isoprene biosynthesis II (engineered)
- Isopentenyldiphosphate <-> DMAPP in the cytosol. Isopentenyl-diphosphate delta3-delta2-isomerase (EC 5.3.3.2), no gene assigned.
- Isopentenyl phosphate <-> DMAP in the cytosol. Isopentenyl phosphate isomerase (EC 5.3.3.2), no gene assigned.

mevalonate pathway I
- Isopentenyldiphosphate <-> DMAPP in the cytosol. Isopentenyl-diphosphate delta3-delta2-isomerase (EC 5.3.3.2), no gene assigned.
- Isopentenyl phosphate <-> DMAP in the cytosol. Isopentenyl phosphate isomerase (EC 5.3.3.2), no gene assigned.

L-histidine degradation IV
- 2-Oxoglutarate + L-Histidine <-> L-Glutamate + Imidazole pyruvate in the cytosol. L-histidine:2-oxoglutarate aminotransferase (EC 2.6.1.38), encoded by CP012938_1_97.

imidazole-lactate degradation
- 2-Oxoglutarate + L-Histidine <-> L-Glutamate + Imidazole pyruvate in the cytosol. L-histidine:2-oxoglutarate aminotransferase (EC 2.6.1.38), encoded by CP012938_1_97.

pyruvate fermentation to butanol II (engineered)
- NAD + CoA + Butanal <-> H+ + NADH + Butyryl-CoA in the cytosol. butanal:NAD+ oxidoreductase (CoA-acylating) (EC 1.2.1.10), no gene assigned.
- H+ + NADH + Butanal <-> NAD + n-Butanol in the cytosol. rxn02527 (EC 1.1.1.-), encoded by CP012938_1_1194 or CP012938_1_1574 or CP012938_1_3824.

CMP-2-keto-3-deoxy-D-glycero-D-galacto-nononate biosynthesis
- ATP + D-Mannose -> H+ + ADP + D-mannose-6-phosphate in the cytosol. ATP:D-mannose 6-phosphotransferase (EC 2.7.1.1, 2.7.1.2), encoded by CP012938_1_2598.

S-methyl-5'-thioadenosine degradation II
- Phosphate + 5-Methylthioadenosine <-> Adenine + methylthioribose-1-phosphate in the cytosol. S-methyl-5'-thioadenosine:phosphate S-methyl-5-thio-alpha-D-ribosyl-transferase (EC 2.4.2.28), encoded by CP012938_1_4565.
- Phosphate + 5'-Deoxyadenosine -> Adenine + 5-Deoxyribose-1-phosphate in the cytosol. 5-deoxyadenosine phosphorylase (EC 2.4.2.28), encoded by CP012938_1_4565.

5'-deoxyadenosine degradation I
- Phosphate + 5-Methylthioadenosine <-> Adenine + methylthioribose-1-phosphate in the cytosol. S-methyl-5'-thioadenosine:phosphate S-methyl-5-thio-alpha-D-ribosyl-transferase (EC 2.4.2.28), encoded by CP012938_1_4565.
- Phosphate + 5'-Deoxyadenosine -> Adenine + 5-Deoxyribose-1-phosphate in the cytosol. 5-deoxyadenosine phosphorylase (EC 2.4.2.28), encoded by CP012938_1_4565.

lactate biosynthesis (archaea)
- L-Fuculose1-phosphate <-> Glycerone-phosphate + L-Lactaldehyde in the cytosol. L-Fuculose-1-phosphate lactaldehyde-lyase (EC 4.1.2.17), encoded by CP012938_1_1262 or CP012938_1_1265 or CP012938_1_3650.
- H2O + NAD + L-Lactaldehyde -> 2 H+ + NADH + L-Lactate in the cytosol. (S)-lactaldehyde:NAD+ oxidoreductase (EC 1.2.1.21), no gene assigned.

L-rhamnose degradation II
- H2O + NAD + L-Lactaldehyde -> 2 H+ + NADH + L-Lactate in the cytosol. (S)-lactaldehyde:NAD+ oxidoreductase (EC 1.2.1.21), no gene assigned.

L-lactaldehyde degradation (aerobic)
- H2O + NAD + L-Lactaldehyde -> 2 H+ + NADH + L-Lactate in the cytosol. (S)-lactaldehyde:NAD+ oxidoreductase (EC 1.2.1.21), no gene assigned.

aminopropanol phosphate biosynthesis II
- NAD + L-Threonine -> H+ + NADH + L-2-Amino-acetoacetate in the cytosol. L-Threonine:NAD+ oxidoreductase (EC 1.1.1.103), encoded by CP012938_1_3824.

UDP-beta-L-arabinose biosynthesis I (from UDP-alpha-D-xylose)
- UDP-L-arabinose <-> UDP-xylose in the cytosol. UDP-L-arabinose 4-epimerase (EC 5.1.3.5), encoded by CP012938_1_1070.

acinetobactin biosynthesis
- ATP + 2,3-Dihydroxybenzoate -> PPi + (2,3-Dihydroxybenzoyl)adenylate in the cytosol. ATP:2,3-dihydroxybenzoate adenylyltransferase (EC 2.7.7.58), encoded by CP012938_1_2779.

anguibactin biosynthesis
- ATP + 2,3-Dihydroxybenzoate -> PPi + (2,3-Dihydroxybenzoyl)adenylate in the cytosol. ATP:2,3-dihydroxybenzoate adenylyltransferase (EC 2.7.7.58), encoded by CP012938_1_2779.

vanchrobactin biosynthesis
- ATP + 2,3-Dihydroxybenzoate -> PPi + (2,3-Dihydroxybenzoyl)adenylate in the cytosol. ATP:2,3-dihydroxybenzoate adenylyltransferase (EC 2.7.7.58), encoded by CP012938_1_2779.

myxochelin A and B biosynthesis
- ATP + 2,3-Dihydroxybenzoate -> PPi + (2,3-Dihydroxybenzoyl)adenylate in the cytosol. ATP:2,3-dihydroxybenzoate adenylyltransferase (EC 2.7.7.58), encoded by CP012938_1_2779.

alginate degradation
- ATP + 2-keto-3-deoxygluconate -> H+ + ADP + 2-Keto-3-deoxy-6-phosphogluconate in the cytosol. ATP:2-dehydro-3-deoxy-D-gluconate 6-phosphotransferase (EC 2.7.1.178, 2.7.1.45), encoded by CP012938_1_1242.
- ATP + 2-keto-3-deoxygluconate -> H+ + ADP + 2-Dehydro-3-deoxy-D-galactonate 6-phosphate in the cytosol. ATP:2-dehydro-3-deoxy-D-gluconate 6-phosphotransferase (EC 2.7.1.178, 2.7.1.45), encoded by CP012938_1_1242.

2-deoxy-D-glucose 6-phosphate degradation
- NAD + 2-keto-3-deoxygluconate <-> H+ + NADH + 2,5-Diketo-3-deoxy-D-gluconate in the cytosol. 2-Dehydro-3-deoxy-D-gluconate:NAD+ 5-oxidoreductase (EC 1.1.1.125), encoded by CP012938_1_3255.
- NAD + 2-Deoxy-D-gluconate <-> H+ + NADH + 3-Dehydro-2-deoxy-D-gluconate in the cytosol. 2-deoxy-D-gluconate 3-dehydrogenase (EC 1.1.1.125), encoded by CP012938_1_3255 or CP012938_1_592 or CP012938_1_7.

D-arabitol degradation
- NAD + D-Lyxitol <-> H+ + NADH + D-Lyxulose in the cytosol. D-arabinitol:NAD 4-oxidoreductase (EC 1.1.1.11), encoded by CP012938_1_2244.
- ATP + D-Lyxulose -> H+ + ADP + D-Xylulose5-phosphate in the cytosol. ATP:D-xylulose 5-phosphotransferase (EC 2.7.1.17), encoded by CP012938_1_814.

xylitol degradation
- ATP + D-Lyxulose -> H+ + ADP + D-Xylulose5-phosphate in the cytosol. ATP:D-xylulose 5-phosphotransferase (EC 2.7.1.17), encoded by CP012938_1_814.

tetrahydrofolate salvage from 5,10-methenyltetrahydrofolate
- H2O + 5-10-Methenyltetrahydrofolate <-> H+ + 10-Formyltetrahydrofolate in the cytosol. 5,10-Methenyltetrahydrofolate 5-hydrolase(decyclizing) (EC 3.5.4.9), encoded by CP012938_1_1656.

taurine biosynthesis I
- H+ + L-Cysteate -> CO2 + Taurine in the cytosol. 3-Sulfo-L-alanine carboxy-lyase (taurine-forming) (EC 4.1.1.29), encoded by CP012938_1_1370 or CP012938_1_2660.

vitamin B6 degradation
- O2 + Pyridoxol -> H2O2 + Pyridoxal in the cytosol. Pyridoxine:oxygen oxidoreductase (deaminating) (EC 1.4.3.5), encoded by CP012938_1_1634.

bacilysin biosynthesis
- Chorismate -> Prephenate in the cytosol. Chorismate pyruvatemutase (EC 5.4.99.5), encoded by CP012938_1_3977.

4-aminobenzoate biosynthesis
- L-Glutamine + Chorismate <-> L-Glutamate + ADC in the cytosol. chorismate:L-glutamine aminotransferase (EC 2.6.1.85), encoded by CP012938_1_1197 or CP012938_1_844.
- ADC -> Pyruvate + H+ + ABEE in the cytosol. 4-amino-4-deoxychorismate pyruvate-lyase (EC 4.1.3.38), encoded by CP012938_1_843.

chloramphenicol biosynthesis
- L-Glutamine + Chorismate <-> L-Glutamate + ADC in the cytosol. chorismate:L-glutamine aminotransferase (EC 2.6.1.85), encoded by CP012938_1_1197 or CP012938_1_844.

3-dimethylallyl-4-hydroxybenzoate biosynthesis
- NAD + Prephenate -> CO2 + NADH + p-hydroxyphenylpyruvate in the cytosol. Prephenate:NAD+ oxidoreductase(decarboxylating) (EC 1.3.1.12), encoded by CP012938_1_3977.

L-idonate degradation
- NAD + GLCN <-> H+ + NADH + 5-Dehydrogluconate in the cytosol. D-Gluconate:NAD+ 5-oxidoreductase (EC 1.1.1.69), encoded by CP012938_1_3255.
- NADP + GLCN <-> H+ + NADPH + 5-Dehydrogluconate in the cytosol. D-Gluconate:NADP+ 5-oxidoreductase (EC 1.1.1.69), encoded by CP012938_1_3255.

L-lyxose degradation
- L-Lyxulose <-> L-Lyxose in the cytosol. L-lyxose aldose-ketose-isomerase (EC 5.3.1.-), encoded by CP012938_1_3821.
- L-ribulose-5-phosphate <-> D-Xylulose5-phosphate in the cytosol. L-ribulose-5-phosphate 4-epimerase (EC 5.1.3.4), encoded by CP012938_1_209.

ferulate degradation
- ATP + CoA + Ferulate -> H+ + AMP + PPi + Feruloyl-CoA in the cytosol. Ferulate:CoA ligase (AMP-forming) (EC 6.2.1.34), encoded by CP012938_1_2779 or CP012938_1_2956.

L-lysine degradation IV
- 2-Oxoglutarate + 5-Aminopentanoate <-> L-Glutamate + 5-Oxopentanoate in the cytosol. 5-Aminopentanoate:2-oxoglutarate aminotransferase (EC 2.6.1.48), encoded by CP012938_1_3808.

dTDP-D-forosamine biosynthesis
- Glucose-1-phosphate + TTP <-> PPi + dTDPglucose in the cytosol. dTTP:alpha-D-glucose-1-phosphate thymidylyltransferase (EC 2.7.7.24), encoded by CP012938_1_1163 or CP012938_1_1918.
- dTDPglucose -> H2O + dTDP-4-oxo-6-deoxy-D-glucose in the cytosol. dTDPglucose 4,6-hydro-lyase (EC 4.2.1.46), encoded by CP012938_1_1162 or CP012938_1_1919.

dTDP-3-acetamido-alpha-D-fucose biosynthesis
- Glucose-1-phosphate + TTP <-> PPi + dTDPglucose in the cytosol. dTTP:alpha-D-glucose-1-phosphate thymidylyltransferase (EC 2.7.7.24), encoded by CP012938_1_1163 or CP012938_1_1918.
- dTDPglucose -> H2O + dTDP-4-oxo-6-deoxy-D-glucose in the cytosol. dTDPglucose 4,6-hydro-lyase (EC 4.2.1.46), encoded by CP012938_1_1162 or CP012938_1_1919.

dTDP-D-olivose, dTDP-D-oliose and dTDP-D-mycarose biosynthesis
- Glucose-1-phosphate + TTP <-> PPi + dTDPglucose in the cytosol. dTTP:alpha-D-glucose-1-phosphate thymidylyltransferase (EC 2.7.7.24), encoded by CP012938_1_1163 or CP012938_1_1918.
- dTDPglucose -> H2O + dTDP-4-oxo-6-deoxy-D-glucose in the cytosol. dTDPglucose 4,6-hydro-lyase (EC 4.2.1.46), encoded by CP012938_1_1162 or CP012938_1_1919.

dTDP-L-olivose biosynthesis
- Glucose-1-phosphate + TTP <-> PPi + dTDPglucose in the cytosol. dTTP:alpha-D-glucose-1-phosphate thymidylyltransferase (EC 2.7.7.24), encoded by CP012938_1_1163 or CP012938_1_1918.
- dTDPglucose -> H2O + dTDP-4-oxo-6-deoxy-D-glucose in the cytosol. dTDPglucose 4,6-hydro-lyase (EC 4.2.1.46), encoded by CP012938_1_1162 or CP012938_1_1919.

dTDP-L-mycarose biosynthesis
- Glucose-1-phosphate + TTP <-> PPi + dTDPglucose in the cytosol. dTTP:alpha-D-glucose-1-phosphate thymidylyltransferase (EC 2.7.7.24), encoded by CP012938_1_1163 or CP012938_1_1918.
- dTDPglucose -> H2O + dTDP-4-oxo-6-deoxy-D-glucose in the cytosol. dTDPglucose 4,6-hydro-lyase (EC 4.2.1.46), encoded by CP012938_1_1162 or CP012938_1_1919.

dTDP-L-megosamine biosynthesis
- Glucose-1-phosphate + TTP <-> PPi + dTDPglucose in the cytosol. dTTP:alpha-D-glucose-1-phosphate thymidylyltransferase (EC 2.7.7.24), encoded by CP012938_1_1163 or CP012938_1_1918.
- dTDPglucose -> H2O + dTDP-4-oxo-6-deoxy-D-glucose in the cytosol. dTDPglucose 4,6-hydro-lyase (EC 4.2.1.46), encoded by CP012938_1_1162 or CP012938_1_1919.

dTDP-D-beta-fucofuranose biosynthesis
- Glucose-1-phosphate + TTP <-> PPi + dTDPglucose in the cytosol. dTTP:alpha-D-glucose-1-phosphate thymidylyltransferase (EC 2.7.7.24), encoded by CP012938_1_1163 or CP012938_1_1918.
- dTDPglucose -> H2O + dTDP-4-oxo-6-deoxy-D-glucose in the cytosol. dTDPglucose 4,6-hydro-lyase (EC 4.2.1.46), encoded by CP012938_1_1162 or CP012938_1_1919.

dTDP-N-acetylviosamine biosynthesis
- Glucose-1-phosphate + TTP <-> PPi + dTDPglucose in the cytosol. dTTP:alpha-D-glucose-1-phosphate thymidylyltransferase (EC 2.7.7.24), encoded by CP012938_1_1163 or CP012938_1_1918.
- dTDPglucose -> H2O + dTDP-4-oxo-6-deoxy-D-glucose in the cytosol. dTDPglucose 4,6-hydro-lyase (EC 4.2.1.46), encoded by CP012938_1_1162 or CP012938_1_1919.

dTDP-6-deoxy-alpha-D-allose biosynthesis
- Glucose-1-phosphate + TTP <-> PPi + dTDPglucose in the cytosol. dTTP:alpha-D-glucose-1-phosphate thymidylyltransferase (EC 2.7.7.24), encoded by CP012938_1_1163 or CP012938_1_1918.
- dTDPglucose -> H2O + dTDP-4-oxo-6-deoxy-D-glucose in the cytosol. dTDPglucose 4,6-hydro-lyase (EC 4.2.1.46), encoded by CP012938_1_1162 or CP012938_1_1919.

dTDP-beta-L-4-epi-vancosamine biosynthesis
- Glucose-1-phosphate + TTP <-> PPi + dTDPglucose in the cytosol. dTTP:alpha-D-glucose-1-phosphate thymidylyltransferase (EC 2.7.7.24), encoded by CP012938_1_1163 or CP012938_1_1918.
- dTDPglucose -> H2O + dTDP-4-oxo-6-deoxy-D-glucose in the cytosol. dTDPglucose 4,6-hydro-lyase (EC 4.2.1.46), encoded by CP012938_1_1162 or CP012938_1_1919.

dTDP-beta-L-digitoxose biosynthesis
- Glucose-1-phosphate + TTP <-> PPi + dTDPglucose in the cytosol. dTTP:alpha-D-glucose-1-phosphate thymidylyltransferase (EC 2.7.7.24), encoded by CP012938_1_1163 or CP012938_1_1918.
- dTDPglucose -> H2O + dTDP-4-oxo-6-deoxy-D-glucose in the cytosol. dTDPglucose 4,6-hydro-lyase (EC 4.2.1.46), encoded by CP012938_1_1162 or CP012938_1_1919.

dTDP-D-ravidosamine and dTDP-4-acetyl-D-ravidosamine biosynthesis
- Glucose-1-phosphate + TTP <-> PPi + dTDPglucose in the cytosol. dTTP:alpha-D-glucose-1-phosphate thymidylyltransferase (EC 2.7.7.24), encoded by CP012938_1_1163 or CP012938_1_1918.
- dTDPglucose -> H2O + dTDP-4-oxo-6-deoxy-D-glucose in the cytosol. dTDPglucose 4,6-hydro-lyase (EC 4.2.1.46), encoded by CP012938_1_1162 or CP012938_1_1919.

glycerol degradation III
- H+ + NADH + Propanal <-> NAD + Optal in the cytosol. Propane-1,3-diol:NAD+ 1-oxidoreductase (EC 1.1.1.1), encoded by CP012938_1_3824.
- NAD + 1,3-Propanediol <-> H+ + NADH + 3-Hydroxypropanal in the cytosol. propane-1,3-diol:NAD+ 1-oxidoreductase (EC 1.1.1.202), encoded by CP012938_1_3824.

L-arabinose degradation V
- L-Arabinonate -> H2O + 2-Dehydro-3-deoxy-L-pentonate in the cytosol. L-Arabinonate hydro-lyase (EC 4.2.1.25), encoded by CP012938_1_2087.

phenylacetate degradation II (anaerobic)
- ATP + CoA + PACT -> 2 H+ + AMP + PPi + Phenylacetyl-CoA in the cytosol. Phenylacetate:CoA ligase (EC 6.2.1.30), encoded by CP012938_1_1135 or CP012938_1_276.
- H+ + NADPH + 24-Methylenecholesterol -> NADP + Campesterol in the cytosol. rxn07324 (EC 3.1.1.73), encoded by CP012938_1_3668.

phenylacetate degradation I (aerobic)
- ATP + CoA + PACT -> 2 H+ + AMP + PPi + Phenylacetyl-CoA in the cytosol. Phenylacetate:CoA ligase (EC 6.2.1.30), encoded by CP012938_1_1135 or CP012938_1_276.

1,2-propanediol biosynthesis from lactate (engineered)
- NADP + 1,2-Propanediol <-> H+ + NADPH + Lactaldehyde in the cytosol. Propane-1,2-diol:NAD+ 1-oxidoreductase (EC 1.1.1.21), encoded by CP012938_1_10 or CP012938_1_1194 or CP012938_1_1422 or CP012938_1_1574 or CP012938_1_2679.
- NADP + (2S)-propane-1,2-diol <-> H+ + NADPH + L-Lactaldehyde in the cytosol. Propane-1,2-diol:NAD+ 1-oxidoreductase (EC 1.1.1.21), encoded by CP012938_1_10 or CP012938_1_1194 or CP012938_1_1422 or CP012938_1_1574 or CP012938_1_2679.

m-cresol degradation
- NAD + 2-phenylethanol <-> H+ + NADH + alpha-Tolualdehyde in the cytosol. Phenylethylalcohol:NAD+ oxidoreductase (EC 1.1.1.1), encoded by CP012938_1_3824.
- NAD + Tyrosol <-> H+ + NADH + 4-Hydroxyphenylacetaldehyde in the cytosol. 4-Hydroxyphenylethanol:NAD+ oxidoreductase (EC 1.1.1.1), encoded by CP012938_1_3824.

1,3-dimethylbenzene degradation to 3-methylbenzoate
- NAD + 2-phenylethanol <-> H+ + NADH + alpha-Tolualdehyde in the cytosol. Phenylethylalcohol:NAD+ oxidoreductase (EC 1.1.1.1), encoded by CP012938_1_3824.
- NAD + Tyrosol <-> H+ + NADH + 4-Hydroxyphenylacetaldehyde in the cytosol. 4-Hydroxyphenylethanol:NAD+ oxidoreductase (EC 1.1.1.1), encoded by CP012938_1_3824.

1,4-dimethylbenzene degradation to 4-methylbenzoate
- NAD + 2-phenylethanol <-> H+ + NADH + alpha-Tolualdehyde in the cytosol. Phenylethylalcohol:NAD+ oxidoreductase (EC 1.1.1.1), encoded by CP012938_1_3824.
- NAD + Tyrosol <-> H+ + NADH + 4-Hydroxyphenylacetaldehyde in the cytosol. 4-Hydroxyphenylethanol:NAD+ oxidoreductase (EC 1.1.1.1), encoded by CP012938_1_3824.

3-chlorotoluene degradation II
- NAD + 2-phenylethanol <-> H+ + NADH + alpha-Tolualdehyde in the cytosol. Phenylethylalcohol:NAD+ oxidoreductase (EC 1.1.1.1), encoded by CP012938_1_3824.
- NAD + Tyrosol <-> H+ + NADH + 4-Hydroxyphenylacetaldehyde in the cytosol. 4-Hydroxyphenylethanol:NAD+ oxidoreductase (EC 1.1.1.1), encoded by CP012938_1_3824.

toluene degradation to benzoate
- NAD + 2-phenylethanol <-> H+ + NADH + alpha-Tolualdehyde in the cytosol. Phenylethylalcohol:NAD+ oxidoreductase (EC 1.1.1.1), encoded by CP012938_1_3824.
- NAD + Tyrosol <-> H+ + NADH + 4-Hydroxyphenylacetaldehyde in the cytosol. 4-Hydroxyphenylethanol:NAD+ oxidoreductase (EC 1.1.1.1), encoded by CP012938_1_3824.

phenylmercury acetate degradation
- H+ + NADPH + Hg2+ -> NADP + Hg in the cytosol. Hg:NADP+ oxidoreductase (EC 1.16.1.1), encoded by CP012938_1_154 or CP012938_1_1599 or CP012938_1_3211.

3-dehydroquinate biosynthesis I
- DAHP -> Phosphate + 5-Dehydroquinate in the cytosol. 2-Dehydro-3-deoxy-D-arabino-heptonate 7-phosphate phosphate-lyase (cyclyzing) (EC 4.2.3.4), encoded by CP012938_1_4055.

biotin biosynthesis from 8-amino-7-oxononanoate II
- CO2 + ATP + 7-8-Diaminononanoate -> 3 H+ + ADP + Phosphate + Dethiobiotin in the cytosol. 7,8-Diaminononanoate:carbon-dioxide cyclo-ligase (EC 6.3.3.3), encoded by CP012938_1_1463.
- 2 S-Adenosyl-L-methionine + Dethiobiotin + 2 Reducedferredoxin + S -> 2 L-Methionine + BIOT + 2 Oxidizedferredoxin + 2 5'-Deoxyadenosine in the cytosol. Dethiobiotin:sulfur sulfurtransferase (EC 2.8.1.6), encoded by CP012938_1_1459.

biotin biosynthesis from 8-amino-7-oxononanoate III
- CO2 + ATP + 7-8-Diaminononanoate -> 3 H+ + ADP + Phosphate + Dethiobiotin in the cytosol. 7,8-Diaminononanoate:carbon-dioxide cyclo-ligase (EC 6.3.3.3), encoded by CP012938_1_1463.
- 2 S-Adenosyl-L-methionine + Dethiobiotin + 2 Reducedferredoxin + S -> 2 L-Methionine + BIOT + 2 Oxidizedferredoxin + 2 5'-Deoxyadenosine in the cytosol. Dethiobiotin:sulfur sulfurtransferase (EC 2.8.1.6), encoded by CP012938_1_1459.

8-amino-7-oxononanoate biosynthesis III
- ATP + CoA + Pimelate -> H+ + AMP + PPi + Pimeloyl-CoA in the cytosol. 6-Carboxyhyxanoate:CoA ligase (AMP-forming) (EC 6.2.1.14), encoded by CP012938_1_2956.
- H+ + L-Alanine + Pimeloyl-CoA -> CO2 + CoA + 8-Amino-7-oxononanoate in the cytosol. 6-Carboxyhexanoyl-CoA:L-alanine C-carboxyhexanoyltransferase (decarboxylating) (EC 2.3.1.47), encoded by CP012938_1_1379 or CP012938_1_1460 or CP012938_1_767.

8-amino-7-oxononanoate biosynthesis II
- H+ + L-Alanine + Pimeloyl-CoA -> CO2 + CoA + 8-Amino-7-oxononanoate in the cytosol. 6-Carboxyhexanoyl-CoA:L-alanine C-carboxyhexanoyltransferase (decarboxylating) (EC 2.3.1.47), encoded by CP012938_1_1379 or CP012938_1_1460 or CP012938_1_767.

thiamine diphosphate biosynthesis II (Bacillus)
- 4-Methyl-5--2-phosphoethyl-thiazole + 4-Amino-2-methyl-5-diphosphomethylpyrimidine -> PPi + Thiamine phosphate in the cytosol. 2-methyl-4-amino-5-hydroxymethylpyrimidine-diphosphate:4-methyl-5-(2-phosphoethyl)-thiazole 2-methyl-4-aminopyridine-5-methenyltransferase (EC 2.5.1.3), encoded by CP012938_1_965.
- H+ + 4-Amino-2-methyl-5-diphosphomethylpyrimidine + 2-(2-Carboxy-4-methylthiazol-5-yl)ethyl phosphate -> CO2 + PPi + Thiamine phosphate in the cytosol. thiamine-phosphate diphosphorylase (EC 2.5.1.3), encoded by CP012938_1_965.

thiamine diphosphate biosynthesis I (E. coli)
- 4-Methyl-5--2-phosphoethyl-thiazole + 4-Amino-2-methyl-5-diphosphomethylpyrimidine -> PPi + Thiamine phosphate in the cytosol. 2-methyl-4-amino-5-hydroxymethylpyrimidine-diphosphate:4-methyl-5-(2-phosphoethyl)-thiazole 2-methyl-4-aminopyridine-5-methenyltransferase (EC 2.5.1.3), encoded by CP012938_1_965.
- H+ + 4-Amino-2-methyl-5-diphosphomethylpyrimidine + 2-(2-Carboxy-4-methylthiazol-5-yl)ethyl phosphate -> CO2 + PPi + Thiamine phosphate in the cytosol. thiamine-phosphate diphosphorylase (EC 2.5.1.3), encoded by CP012938_1_965.

galactitol degradation
- ATP + D-Tagatose 6-phosphate -> H+ + ADP + D-Tagatose 1,6-biphosphate in the cytosol. ATP:D-tagatose-6-phosphate 1-phosphotransferase (EC 2.7.1.11), encoded by CP012938_1_2064 or CP012938_1_3427.

lactose and galactose degradation I
- ATP + D-Tagatose 6-phosphate -> H+ + ADP + D-Tagatose 1,6-biphosphate in the cytosol. ATP:D-tagatose-6-phosphate 1-phosphotransferase (EC 2.7.1.11), encoded by CP012938_1_2064 or CP012938_1_3427.

fructose degradation
- ATP + D-Tagatose 6-phosphate -> H+ + ADP + D-Tagatose 1,6-biphosphate in the cytosol. ATP:D-tagatose-6-phosphate 1-phosphotransferase (EC 2.7.1.11), encoded by CP012938_1_2064 or CP012938_1_3427.

CMP-3-deoxy-D-manno-octulosonate biosynthesis
- H2O + Phosphoenolpyruvate + D-Arabinose5-phosphate -> Phosphate + 3-Deoxy-D-manno-octulosonate8-phosphate in the cytosol. phosphoenolpyruvate:D-arabinose-5-phosphate C-(1-carboxyvinyl)transferase (phosphate-hydrolysing, 2-carboxy-2-oxoethyl-forming) (EC 2.5.1.55), encoded by CP012938_1_4476.
- CTP + KDO -> H+ + PPi + CMP-KDO in the cytosol. CTP:3-deoxy-D-manno-octulosonate cytidylyltransferase (EC 2.7.7.38), encoded by CP012938_1_861.

CMP-8-amino-3,8-dideoxy-D-manno-octulosonate biosynthesis
- H2O + Phosphoenolpyruvate + D-Arabinose5-phosphate -> Phosphate + 3-Deoxy-D-manno-octulosonate8-phosphate in the cytosol. phosphoenolpyruvate:D-arabinose-5-phosphate C-(1-carboxyvinyl)transferase (phosphate-hydrolysing, 2-carboxy-2-oxoethyl-forming) (EC 2.5.1.55), encoded by CP012938_1_4476.

4-nitrotoluene degradation I
- H2O + NAD + Protocatechuatealdehyde <-> 2 H+ + NADH + Homoprotocatechuate in the cytosol. 3,4-Dihydroxyphenylacetaldehyde:NAD+ oxidoreductase (EC 1.2.1.3), no gene assigned.

p-cymene degradation to p-cumate
- H2O + NAD + Protocatechuatealdehyde <-> 2 H+ + NADH + Homoprotocatechuate in the cytosol. 3,4-Dihydroxyphenylacetaldehyde:NAD+ oxidoreductase (EC 1.2.1.3), no gene assigned.

(-)-dehydrodiconiferyl alcohol degradation
- H2O + NAD + Protocatechuatealdehyde <-> 2 H+ + NADH + Homoprotocatechuate in the cytosol. 3,4-Dihydroxyphenylacetaldehyde:NAD+ oxidoreductase (EC 1.2.1.3), no gene assigned.

hydroxymethylpyrimidine salvage
- ATP + Toxopyrimidine -> H+ + ADP + 4-Amino-5-phosphomethyl-2-methylpyrimidine in the cytosol. ATP:4-amino-5-hydroxymethyl-2-methylpyrimidine 5-phosphotransferase (EC 2.7.1.49), encoded by CP012938_1_816.
- H+ + ATP + 4-Amino-5-phosphomethyl-2-methylpyrimidine <-> ADP + 4-Amino-2-methyl-5-diphosphomethylpyrimidine in the cytosol. ATP:4-amino-2-methyl-5-phosphomethylpyrimidine phosphotransferase (EC 2.7.4.7), encoded by CP012938_1_816.

tetrahydromethanopterin biosynthesis
- Dihydroneopterin -> Glycolaldehyde + 6-hydroxymethyl dihydropterin in the cytosol. 2-amino-4-hydroxy-6-(D-erythro-1,2,3-trihydroxypropyl)-7,8-dihydropteridine glycolaldehyde-lyase (EC 4.1.2.25), no gene assigned.
- [1-(2-amino-7-methyl-4-oxo-7,8-dihydro-3H-pteridin-6-yl)]ethyl diphosphate + (1S)-1-(4-aminophenyl)-1,4-anhydro-5-O-phosphonato-D-ribitol -> PPi + [1-(2-amino-7-methyl-4-oxo-7,8-dihydro-3H-pteridin-6-yl)]ethyl-4-(beta-D-ribofuranosyl)aminobenzene 5'-phosphate in the cytosol. 7,8-dihydropterin-6-yl-methyl-4-(?-D-ribofuranosyl)aminobenzene 5'-phosphate synthase (EC 2.5.1.105), encoded by CP012938_1_1416.

chondroitin sulfate degradation I (bacterial)
- H2O + 4-Deoxy-beta-D-gluc-4-enuronosyl-(1,3)-N-acetyl-D-galactosamine 6-sulfate -> H+ + Sulfate + 4-Deoxy-beta-D-gluc-4-enuronosyl-(1,3)-N-acetyl-D-galactosamine in the cytosol. 4-Deoxy-beta-D-gluc-4-enuronosyl-(1,3)-N-acetyl-D-galactosamine-6-sulfate 6-sulfohydrolase (EC 3.1.6.10), encoded by CP012938_1_119.

5-aminoimidazole ribonucleotide biosynthesis I
- ATP + Glycine + 5-Phosphoribosylamine -> H+ + ADP + Phosphate + GAR in the cytosol. 5-Phospho-D-ribosylamine:glycine ligase (ADP-forming) (EC 6.3.4.13), encoded by CP012938_1_3281.

5-aminoimidazole ribonucleotide biosynthesis II
- ATP + Glycine + 5-Phosphoribosylamine -> H+ + ADP + Phosphate + GAR in the cytosol. 5-Phospho-D-ribosylamine:glycine ligase (ADP-forming) (EC 6.3.4.13), encoded by CP012938_1_3281.
- ATP + Formate + GAR -> H+ + ADP + Phosphate + N-Formyl-GAR in the cytosol. glycinamide ribonucleotide transformylase (EC 6.3.1.21), encoded by CP012938_1_920.